# Biosynthesis of secondary metabolites - Escherichia fergusonii (part 3 of 3)
KEGG pathway efe01110
Organism: Escherichia fergusonii (Prokaryotes > Bacteria > Enterobacteria > Escherichia)
Derived from the reference map by orthology, which does not show that the pathway is active here.

[Further reactions]
L-Ornithine <=> Putrescine. L-Ornithine <=> Putrescine + CO2 (R00670, EC 4.1.1.17). Catalysed by ornithine decarboxylase: speF (EFER_2418), speC (EFER_2908).
N-Methylputrescine <=> 1-Methylpyrrolinium. N-Methylputrescine + Oxygen + H+ <=> 1-Methylpyrrolinium + Hydrogen peroxide + Ammonia (R04027, EC 1.4.3.21). Catalysed by primary-amine oxidase: tynA.
S-Adenosylmethioninamine + Putrescine <=> Spermidine. S-Adenosylmethioninamine + Putrescine <=> 5'-Methylthioadenosine + Spermidine (R01920, EC 2.5.1.16). Catalysed by spermidine synthase: speE (EFER_0142).
sn-Glycerol 3-phosphate <=> Glycerone phosphate. sn-Glycerol 3-phosphate + NAD+ <=> Glycerone phosphate + NADH + H+ (R00842, EC 1.1.1.94). Catalysed by glycerol-3-phosphate dehydrogenase (NAD(P)+): gpsA (EFER_3602).
sn-Glycerol 3-phosphate <=> Glycerone phosphate. sn-Glycerol 3-phosphate + NADP+ <=> Glycerone phosphate + NADPH + H+ (R00844, EC 1.1.1.94). Catalysed by glycerol-3-phosphate dehydrogenase (NAD(P)+): gpsA.
sn-Glycerol 3-phosphate <=> Glycerone phosphate. sn-Glycerol 3-phosphate + FAD <=> Glycerone phosphate + FADH2 (R00848, EC 1.1.5.3). Catalysed by glycerol-3-phosphate dehydrogenase: glpA (EFER_0925), glpD (EFER_3394); glycerol-3-phosphate dehydrogenase subunit B: glpB (EFER_0924); glycerol-3-phosphate dehydrogenase subunit C: glpC (EFER_0923).
sn-Glycerol 3-phosphate <=> 1-Acyl-sn-glycerol 3-phosphate. sn-Glycerol 3-phosphate + Acyl-CoA <=> 1-Acyl-sn-glycerol 3-phosphate + CoA (R00851, EC 2.3.1.15). Catalysed by glycerol-3-phosphate O-acyltransferase: plsB (EFER_4132).
sn-Glycerol 3-phosphate <=> 1-Acyl-sn-glycerol 3-phosphate. Acyl phosphate + sn-Glycerol 3-phosphate <=> 1-Acyl-sn-glycerol 3-phosphate + Orthophosphate (R12241, EC 2.3.1.275). Catalysed by acyl phosphate:glycerol-3-phosphate acyltransferase: plsY (EFER_3004).
D-Ribulose 5-phosphate <=> D-Xylulose 5-phosphate (R01529, EC 5.1.3.1). Catalysed by ribulose-phosphate 3-epimerase: rpe (EFER_3352).
2-Polyprenyl-6-methoxyphenol <=> 2-Polyprenyl-6-methoxy-1,4-benzoquinone. 2-Polyprenyl-6-methoxyphenol + Oxygen <=> 2-Polyprenyl-6-methoxy-1,4-benzoquinone + H2O (R08773, EC 1.14.13.-). Catalysed by 2-octaprenyl-6-methoxyphenol hydroxylase: ubiH.
2-Polyprenyl-6-methoxy-1,4-benzoquinone <=> 2-Polyprenyl-3-methyl-6-methoxy-1,4-benzoquinone. 2-Polyprenyl-6-methoxy-1,4-benzoquinone + S-Adenosyl-L-methionine <=> 2-Polyprenyl-3-methyl-6-methoxy-1,4-benzoquinone + S-Adenosyl-L-homocysteine (R08774). Catalysed by demethylmenaquinone methyltransferase / 2-methoxy-6-polyprenyl-1,4-benzoquinol methylase: ubiE.
2-Polyprenyl-3-methyl-6-methoxy-1,4-benzoquinone <=> 2-Polyprenyl-3-methyl-5-hydroxy-6-methoxy-1,4-benzoquinone. 2-Polyprenyl-3-methyl-6-methoxy-1,4-benzoquinone + Reduced acceptor + Oxygen <=> 2-Polyprenyl-3-methyl-5-hydroxy-6-methoxy-1,4-benzoquinone + Acceptor + H2O (R08775, EC 1.14.13.-). Catalysed by 3-demethoxyubiquinol 3-hydroxylase: ubiF.
D-Fructose 6-phosphate <=> D-Fructose 1,6-bisphosphate. ATP + D-Fructose 6-phosphate <=> ADP + D-Fructose 1,6-bisphosphate (R00756, EC 2.7.1.11). Catalysed by 6-phosphofructokinase 1: pfkA (EFER_3857); 6-phosphofructokinase 2: pfkB (EFER_1345).
D-Fructose 1,6-bisphosphate <=> Glycerone phosphate + D-Glyceraldehyde 3-phosphate (R01068, EC 4.1.2.13). Catalysed by fructose-bisphosphate aldolase, class II: fbaA (EFER_2857); fructose-bisphosphate aldolase, class I: fbaB (EFER_2182).
D-Glyceraldehyde 3-phosphate <=> Glycerone phosphate (R01015, EC 5.3.1.1). Catalysed by triosephosphate isomerase (TIM): EFER_0431, tpiA (EFER_3854).
D-Glyceraldehyde 3-phosphate <=> 3-Phospho-D-glyceroyl phosphate. D-Glyceraldehyde 3-phosphate + Orthophosphate + NAD+ <=> 3-Phospho-D-glyceroyl phosphate + NADH + H+ (R01061, EC 1.2.1.12). Catalysed by glyceraldehyde 3-phosphate dehydrogenase (phosphorylating): gapA (EFER_1293), gapC (EFER_1585).
D-Glyceraldehyde 3-phosphate + D-Fructose 6-phosphate <=> D-Erythrose 4-phosphate + D-Xylulose 5-phosphate. D-Fructose 6-phosphate + D-Glyceraldehyde 3-phosphate <=> D-Erythrose 4-phosphate + D-Xylulose 5-phosphate (R01067, EC 2.2.1.1). Catalysed by transketolase: tktB (EFER_0714), EFER_0869, EFER_0870, EFER_2514, EFER_2515, tktA (EFER_2867).
D-Glyceraldehyde 3-phosphate + Sedoheptulose 7-phosphate <=> D-Xylulose 5-phosphate + D-Ribose 5-phosphate. Sedoheptulose 7-phosphate + D-Glyceraldehyde 3-phosphate <=> D-Ribose 5-phosphate + D-Xylulose 5-phosphate (R01641, EC 2.2.1.1). Catalysed by transketolase: tktB, EFER_0869, EFER_0870, EFER_2514, EFER_2515, tktA.
D-Ribose 5-phosphate <=> 5-Phospho-alpha-D-ribose 1-diphosphate. ATP + D-Ribose 5-phosphate <=> AMP + 5-Phospho-alpha-D-ribose 1-diphosphate (R01049, EC 2.7.6.1). Catalysed by ribose-phosphate pyrophosphokinase: prsA (EFER_1754).
D-Ribose 5-phosphate <=> D-Ribulose 5-phosphate (R01056, EC 5.3.1.6). Catalysed by ribose 5-phosphate isomerase A: rpiA (EFER_2851); ribose 5-phosphate isomerase B: EFER_0428, rpiB (EFER_4280).
D-Glyceraldehyde 3-phosphate + Sedoheptulose 7-phosphate <=> D-Erythrose 4-phosphate + D-Fructose 6-phosphate. Sedoheptulose 7-phosphate + D-Glyceraldehyde 3-phosphate <=> D-Erythrose 4-phosphate + D-Fructose 6-phosphate (R08575, EC 2.2.1.2). Catalysed by transaldolase: talB (EFER_0007), EFER_0427, talA (EFER_0715).
D-Fructose 6-phosphate <=> D-Fructose 1,6-bisphosphate. D-Fructose 1,6-bisphosphate + H2O <=> D-Fructose 6-phosphate + Orthophosphate (R00762, EC 3.1.3.11). Catalysed by fructose-1,6-bisphosphatase II: yggF (EFER_2862), glpX (EFER_3848); fructose-1,6-bisphosphatase I: fbp (EFER_4310).
2-Oxoadipate <=> Glutaryl-CoA. 2-Oxoadipate + CoA + NAD+ <=> Glutaryl-CoA + CO2 + NADH + H+ (R01933, EC 1.2.1.-). Catalysed by dihydrolipoyl dehydrogenase: lpd, EFER_4150; 2-oxoglutarate dehydrogenase E2 component (dihydrolipoamide succinyltransferase): sucB.
Indole <=> L-Tryptophan. L-Serine + Indole <=> L-Tryptophan + H2O (R00674, EC 4.2.1.20). Catalysed by tryptophan synthase alpha chain: trpA; tryptophan synthase beta chain: trpB.
S-Adenosyl-L-methionine <=> S-Adenosylmethioninamine. S-Adenosyl-L-methionine + H+ <=> S-Adenosylmethioninamine + CO2 (R00178, EC 4.1.1.50). Catalysed by S-adenosylmethionine decarboxylase: speD (EFER_0141).
L-Arginine <=> L-Citrulline. L-Arginine + H2O <=> L-Citrulline + Ammonia (R00552, EC 3.5.3.6). Catalysed by arginine deiminase: EFER_4332.
L-Arginine <=> Agmatine. L-Arginine <=> Agmatine + CO2 (R00566, EC 4.1.1.19). Catalysed by arginine decarboxylase: speA (EFER_2878).
Agmatine <=> Putrescine. Agmatine + H2O <=> Putrescine + Urea (R01157, EC 3.5.3.11). Catalysed by agmatinase: speB (EFER_2871).
Prephenate <=> 3-(4-Hydroxyphenyl)pyruvate. Prephenate + NAD+ <=> 3-(4-Hydroxyphenyl)pyruvate + CO2 + NADH + H+ (R01728, EC 1.3.1.12). Catalysed by chorismate mutase / prephenate dehydrogenase: tyrA.
Isocitrate <=> 2-Oxoglutarate. Isocitrate + NAD+ <=> 2-Oxoglutarate + CO2 + NADH + H+ (R00709, EC 1.1.1.41). Catalysed by isocitrate dehydrogenase (NAD+): EFER_3668.
Isocitrate <=> Oxalosuccinate. Isocitrate + NADP+ <=> Oxalosuccinate + NADPH + H+ (R01899, EC 1.1.1.42). Catalysed by isocitrate dehydrogenase: icd (EFER_1794).
Oxalosuccinate <=> 2-Oxoglutarate. Oxalosuccinate <=> 2-Oxoglutarate + CO2 (R00268, EC 1.1.1.42). Catalysed by isocitrate dehydrogenase: icd.
(S)-Malate <=> Oxaloacetate. (S)-Malate + Quinone <=> Oxaloacetate + Hydroquinone (R00361, EC 1.1.5.4). Catalysed by malate dehydrogenase (quinone): mqo (EFER_0950).
(S)-Malate <=> Fumarate. (S)-Malate <=> Fumarate + H2O (R01082, EC 4.2.1.2). Catalysed by fumarate hydratase D: ydhZ (EFER_1377); fumarate hydratase, class I: fumA (EFER_1425), EFER_2382, fumB (EFER_4176); fumarate hydratase, class II: fumC (EFER_1426); fumarate hydratase E: yggD (EFER_2861).
D-Glucose 1-phosphate <=> alpha-D-Glucose 6-phosphate (R00959, EC 5.4.2.2). Catalysed by phosphoglucomutase: pgm (EFER_2420).
alpha-D-Glucose 6-phosphate <=> beta-D-Glucose 6-phosphate (R02739, EC 5.1.3.15, 5.3.1.9). Catalysed by glucose-6-phosphate 1-epimerase: yeaD (EFER_1292); glucose-6-phosphate isomerase: pgi (EFER_4117).
beta-D-Glucose 6-phosphate <=> D-Glucono-1,5-lactone 6-phosphate. beta-D-Glucose 6-phosphate + NADP+ <=> D-Glucono-1,5-lactone 6-phosphate + NADPH + H+ (R02736, EC 1.1.1.363, 1.1.1.49). Catalysed by glucose-6-phosphate 1-dehydrogenase: zwf (EFER_1221).
D-Glucono-1,5-lactone 6-phosphate <=> 6-Phospho-D-gluconate. D-Glucono-1,5-lactone 6-phosphate + H2O <=> 6-Phospho-D-gluconate (R02035, EC 3.1.1.31). Catalysed by 6-phosphogluconolactonase: pgl (EFER_2342), EFER_3663.
6-Phospho-D-gluconate <=> D-Ribulose 5-phosphate. 6-Phospho-D-gluconate + NADP+ <=> D-Ribulose 5-phosphate + CO2 + NADPH + H+ (R01528, EC 1.1.1.44). Catalysed by 6-phosphogluconate dehydrogenase: gnd (EFER_2112).
6-Phospho-D-gluconate <=> D-Ribulose 5-phosphate. 6-Phospho-D-gluconate + NAD+ <=> D-Ribulose 5-phosphate + CO2 + NADH + H+ (R10221, EC 1.1.1.343). Catalysed by 6-phosphogluconate dehydrogenase: gnd.
beta-D-Glucose 6-phosphate <=> D-Glucono-1,5-lactone 6-phosphate. beta-D-Glucose 6-phosphate + NAD+ <=> D-Glucono-1,5-lactone 6-phosphate + NADH + H+ (R10907, EC 1.1.1.363). Catalysed by glucose-6-phosphate 1-dehydrogenase: zwf.
alpha-D-Glucose 6-phosphate <=> beta-D-Fructose 6-phosphate (R02740, EC 5.3.1.9). Catalysed by glucose-6-phosphate isomerase: pgi.
alpha-D-Glucose 6-phosphate <=> D-Fructose 6-phosphate (R13199, EC 5.3.1.9). Catalysed by glucose-6-phosphate isomerase: pgi.
D-Glucose 1-phosphate <=> D-Glucose 6-phosphate (R08639, EC 5.4.2.2). Catalysed by phosphoglucomutase: pgm.
D-Glucose 6-phosphate <=> D-Glucose. ATP + D-Glucose <=> ADP + D-Glucose 6-phosphate (R00299, EC 2.7.1.2). Catalysed by glucokinase: glk (EFER_0780).
D-Gluconic acid <=> 6-Phospho-D-gluconate. ATP + D-Gluconic acid <=> ADP + 6-Phospho-D-gluconate (R01737, EC 2.7.1.12). Catalysed by gluconokinase: gntK (EFER_3413).
D-Glucose <=> D-Glucono-1,5-lactone. D-Glucose + Ubiquinone <=> D-Glucono-1,5-lactone + Ubiquinol (R06620, EC 1.1.5.2). Catalysed by quinoprotein glucose dehydrogenase: gcd (EFER_0145).
D-Glucose 6-phosphate <=> D-Fructose 6-phosphate (R00771, EC 5.3.1.9). Catalysed by glucose-6-phosphate isomerase: pgi.
1D-myo-Inositol 3-phosphate <=> myo-Inositol. 1D-myo-Inositol 3-phosphate + H2O <=> myo-Inositol + Orthophosphate (R01187, EC 3.1.3.25). Catalysed by myo-inositol-1(or 4)-monophosphatase: suhB (EFER_0639).
Starch <=> D-Glucose 1-phosphate. Starch + Orthophosphate <=> Amylose + D-Glucose 1-phosphate (R02111, EC 2.4.1.1). Catalysed by glycogen phosphorylase: malP (EFER_3386), glgP (EFER_3405); 4-alpha-glucanotransferase: malQ (EFER_3385).
Starch <=> Maltose + Dextrin. Starch <=> Dextrin + Maltose (R02112, EC 3.2.1.1). Catalysed by alpha-amylase: amyA (EFER_1166), malS (EFER_3569).
Maltodextrin <=> Maltose. Maltodextrin + H2O <=> Maltose (R11262, EC 3.2.1.1). Catalysed by alpha-amylase: amyA, malS.
alpha,alpha-Trehalose <=> D-Glucose. alpha,alpha-Trehalose + H2O <=> 2 D-Glucose (R00010, EC 3.2.1.28). Catalysed by alpha,alpha-trehalase: treA (EFER_1759), treF (EFER_3502).
L-Homoserine <=> O-Succinyl-L-homoserine. Succinyl-CoA + L-Homoserine <=> CoA + O-Succinyl-L-homoserine (R01777, EC 2.3.1.46). Catalysed by homoserine O-succinyltransferase/O-acetyltransferase: metA (EFER_4066).
O-Succinyl-L-homoserine <=> Succinate + L-Cystathionine. O-Succinyl-L-homoserine + L-Cysteine <=> L-Cystathionine + Succinate (R03260, EC 2.5.1.48). Catalysed by cystathionine gamma-synthase: metB (EFER_3832).
Succinate <=> Succinyl-CoA. ATP + Succinate + CoA <=> ADP + Orthophosphate + Succinyl-CoA (R00405, EC 6.2.1.5). Catalysed by succinyl-CoA synthetase alpha subunit: sucD (EFER_2384), sucD (EFER_4152); succinyl-CoA synthetase beta subunit: sucC (EFER_2385), sucC (EFER_4151).
Succinate <=> Fumarate. Quinone + Succinate <=> Hydroquinone + Fumarate (R02164, EC 1.3.5.1). Catalysed by succinate dehydrogenase flavoprotein subunit: sdhA (EFER_2389); succinate dehydrogenase iron-sulfur subunit: sdhB (EFER_2388); succinate dehydrogenase cytochrome b subunit: sdhC (EFER_2391); succinate dehydrogenase membrane anchor subunit: sdhD (EFER_2390); succinate dehydrogenase flavoprotein subunit: frdA (EFER_4208); succinate dehydrogenase iron-sulfur subunit: frdB (EFER_4207); succinate dehydrogenase subunit C: frdC (EFER_4206); succinate dehydrogenase subunit D: frdD (EFER_4205).
L-Threonine <=> Glycine. L-Threonine <=> Glycine + Acetaldehyde (R00751, EC 4.1.2.48). Catalysed by threonine aldolase: ltaE (EFER_1013).
L-Threonine <=> 2-Oxobutanoate. L-Threonine <=> 2-Oxobutanoate + Ammonia (R00996, EC 4.3.1.19). Catalysed by threonine dehydratase: tdcB, ilvA.
Fe-coproporphyrin III <=> Coproporphyrin III. Fe-coproporphyrin III + 2 H+ <=> Coproporphyrin III + Fe2+ (R11329, EC 4.99.1.9). Catalysed by protoporphyrin/coproporphyrin ferrochelatase: hemH.
Aminofructose 6-phosphate <=> Iminoerythrose 4-phosphate. Aminofructose 6-phosphate + D-Ribose 5-phosphate <=> Iminoerythrose 4-phosphate + Sedoheptulose 7-phosphate (R06590, EC 2.2.1.1). Catalysed by transketolase: tktB, EFER_0869, EFER_0870, EFER_2514, EFER_2515, tktA.
Cadaverine <=> 5-Aminopentanal. Cadaverine + H2O + Oxygen <=> 5-Aminopentanal + Ammonia + Hydrogen peroxide (R06740, EC 1.4.3.21). Catalysed by primary-amine oxidase: tynA.
AMP <=> ADP. ATP + AMP <=> 2 ADP (R00127, EC 2.7.4.3). Catalysed by adenylate kinase: adk (EFER_0523).
IMP <=> 1-(5'-Phosphoribosyl)-5-formamido-4-imidazolecarboxamide. IMP + H2O <=> 1-(5'-Phosphoribosyl)-5-formamido-4-imidazolecarboxamide (R01127, EC 3.5.4.10). Catalysed by phosphoribosylaminoimidazolecarboxamide formyltransferase / IMP cyclohydrolase: purH (EFER_3748).
IMP <=> Xanthosine 5'-phosphate. IMP + NAD+ + H2O <=> Xanthosine 5'-phosphate + NADH + H+ (R01130, EC 1.1.1.205). Catalysed by IMP dehydrogenase: guaB (EFER_0667).
Xanthosine 5'-phosphate <=> Xanthine. Xanthosine 5'-phosphate + Diphosphate <=> Xanthine + 5-Phospho-alpha-D-ribose 1-diphosphate (R02142, EC 2.4.2.22, 2.4.2.8). Catalysed by hypoxanthine phosphoribosyltransferase: hpt (EFER_0146); xanthine phosphoribosyltransferase: gpt (EFER_2740).
Xanthosine 5'-phosphate <=> Xanthosine. Xanthosine 5'-phosphate + H2O <=> Xanthosine + Orthophosphate (R02719, EC 3.1.3.5). Catalysed by 5'-nucleotidase: nagD (EFER_2434); 5'/3'-nucleotidase: surE (EFER_0324); 5'-nucleotidase / UDP-sugar diphosphatase: ushA (EFER_0532).
Xanthosine <=> Xanthine. Xanthosine + Orthophosphate <=> Xanthine + alpha-D-Ribose 1-phosphate (R02297, EC 2.4.2.1). Catalysed by purine-nucleoside phosphorylase: xapA (EFER_0767); purine-nucleoside phosphorylase: deoD (EFER_4481); purine/pyrimidine-nucleoside phosphorylase: yaiE (EFER_2632).
L-Asparagine <=> L-Aspartate. ATP + L-Aspartate + Ammonia <=> AMP + Diphosphate + L-Asparagine (R00483, EC 6.3.1.1). Catalysed by aspartate--ammonia ligase: asnA (EFER_4043).
L-Asparagine <=> L-Aspartate. L-Asparagine + H2O <=> L-Aspartate + Ammonia (R00485, EC 3.5.1.1). Catalysed by L-asparaginase: ansA (EFER_1297), ansB (EFER_2899).
Sulfate <=> Adenylyl sulfate. ATP + Sulfate <=> Diphosphate + Adenylyl sulfate (R00529, EC 2.7.7.4). Catalysed by sulfate adenylyltransferase subunit 1: cysN (EFER_0316); sulfate adenylyltransferase subunit 2: cysD (EFER_0315).
L-Asparagine <=> L-Aspartate. ATP + L-Aspartate + L-Glutamine + H2O <=> AMP + Diphosphate + L-Asparagine + L-Glutamate (R00578, EC 6.3.5.4). Catalysed by asparagine synthase (glutamine-hydrolysing): asnB (EFER_2435).
N-Acetylornithine <=> L-Ornithine. N-Acetylornithine + H2O <=> Acetate + L-Ornithine (R00669, EC 3.5.1.16). Catalysed by acetylornithine deacetylase: EFER_2816, argE (EFER_3806).
(S)-Lactate <=> Pyruvate. (S)-Lactate + NAD+ <=> Pyruvate + NADH + H+ (R00703, EC 1.1.1.27). Catalysed by L-lactate dehydrogenase: EFER_4154.
Ethanol <=> Acetaldehyde. Ethanol + NADP+ <=> Acetaldehyde + NADPH + H+ (R00746, EC 1.1.1.2). Catalysed by alcohol/geraniol dehydrogenase (NADP+): yjgB (EFER_3111).
Ethanol <=> Acetaldehyde. Ethanol + NAD+ <=> Acetaldehyde + NADH + H+ (R00754, EC 1.1.1.1). Catalysed by alcohol dehydrogenase: EFER_3870; S-(hydroxymethyl)glutathione dehydrogenase / alcohol dehydrogenase: frmA (EFER_1582); alcohol dehydrogenase: eutG (EFER_0726); acetaldehyde dehydrogenase / alcohol dehydrogenase: adhE (EFER_1714); alcohol dehydrogenase, propanol-preferring: adhP (EFER_1495); alcohol dehydrogenase: yiaY (EFER_3583).
5-Phosphoribosylamine <=> 5-Phospho-alpha-D-ribose 1-diphosphate. 5-Phosphoribosylamine + Diphosphate + L-Glutamate <=> L-Glutamine + 5-Phospho-alpha-D-ribose 1-diphosphate + H2O (R01072, EC 2.4.2.14). Catalysed by amidophosphoribosyltransferase: purF (EFER_0851).
L-Leucine <=> 4-Methyl-2-oxopentanoate. L-Leucine + 2-Oxoglutarate <=> 4-Methyl-2-oxopentanoate + L-Glutamate (R01090, EC 2.6.1.42). Catalysed by branched-chain amino acid aminotransferase: ilvE.
Phenyllactate <=> Phenylpyruvate. Phenyllactate + NAD+ <=> Phenylpyruvate + NADH + H+ (R01370, EC 1.1.1.237). Catalysed by hydroxycarboxylate dehydrogenase B: ybiC (EFER_2307).
Phenyllactate <=> Phenylpyruvate. Phenyllactate + NADP+ <=> Phenylpyruvate + NADPH + H+ (R01371, EC 1.1.1.237). Catalysed by hydroxycarboxylate dehydrogenase B: ybiC.
alpha-D-Glucose <=> beta-D-Glucose (R01602, EC 5.1.3.3). Catalysed by aldose 1-epimerase: galM (EFER_2353).
beta-D-Glucose <=> beta-D-Glucose 6-phosphate. ATP + beta-D-Glucose <=> ADP + beta-D-Glucose 6-phosphate (R01600, EC 2.7.1.2). Catalysed by glucokinase: glk.
Apo-[acyl-carrier protein] <=> Acyl-carrier protein. CoA + Apo-[acyl-carrier protein] <=> Adenosine 3',5'-bisphosphate + Acyl-carrier protein (R01625, EC 2.7.8.7). Catalysed by holo-[acyl-carrier protein] synthase: acpS (EFER_0511); enterobactin synthetase component D / holo-[acyl-carrier protein] synthase: EFER_2513.
alpha-D-Glucose <=> alpha-D-Glucose 6-phosphate. ATP + alpha-D-Glucose <=> ADP + alpha-D-Glucose 6-phosphate (R01786, EC 2.7.1.2). Catalysed by glucokinase: glk.
(S)-3-Hydroxybutanoyl-CoA <=> Acetoacetyl-CoA. (S)-3-Hydroxybutanoyl-CoA + NAD+ <=> Acetoacetyl-CoA + NADH + H+ (R01975, EC 1.1.1.35). Catalysed by 3-hydroxyacyl-CoA dehydrogenase / enoyl-CoA hydratase / 3-hydroxybutyryl-CoA epimerase: yfcX (EFER_0823); 3-hydroxyacyl-CoA dehydrogenase / enoyl-CoA hydratase / 3-hydroxybutyryl-CoA epimerase / enoyl-CoA isomerase: fadB (EFER_3635).
N-Acetylornithine <=> N-Acetyl-L-glutamate 5-semialdehyde. N-Acetylornithine + 2-Oxoglutarate <=> N-Acetyl-L-glutamate 5-semialdehyde + L-Glutamate (R02283, EC 2.6.1.11). Catalysed by acetylornithine/N-succinyldiaminopimelate aminotransferase: argD (EFER_3332).
Prunasin <=> Mandelonitrile. Prunasin + H2O <=> Mandelonitrile + D-Glucose (R02558, EC 3.2.1.21). Catalysed by beta-glucosidase: bglX.
Prunasin <=> Amygdalin. Prunasin + D-Glucose <=> Amygdalin + H2O (R02985, EC 3.2.1.21). Catalysed by beta-glucosidase: bglX.
(S)-3-Hydroxybutanoyl-CoA <=> Crotonoyl-CoA. (S)-3-Hydroxybutanoyl-CoA <=> Crotonoyl-CoA + H2O (R03026, EC 4.2.1.150, 4.2.1.17). Catalysed by enoyl-CoA hydratase: paaF (EFER_1603); short-chain-enoyl-CoA hydratase: EFER_4262; 3-hydroxyacyl-CoA dehydrogenase / enoyl-CoA hydratase / 3-hydroxybutyryl-CoA epimerase: yfcX; 3-hydroxyacyl-CoA dehydrogenase / enoyl-CoA hydratase / 3-hydroxybutyryl-CoA epimerase / enoyl-CoA isomerase: fadB.
(R)-3-(4-Hydroxyphenyl)lactate <=> 3-(4-Hydroxyphenyl)pyruvate. (R)-3-(4-Hydroxyphenyl)lactate + NAD+ <=> 3-(4-Hydroxyphenyl)pyruvate + NADH + H+ (R03337, EC 1.1.1.237). Catalysed by hydroxycarboxylate dehydrogenase B: ybiC.
(R)-3-(4-Hydroxyphenyl)lactate <=> 3-(4-Hydroxyphenyl)pyruvate. (R)-3-(4-Hydroxyphenyl)lactate + NADP+ <=> 3-(4-Hydroxyphenyl)pyruvate + NADPH + H+ (R03339, EC 1.1.1.237). Catalysed by hydroxycarboxylate dehydrogenase B: ybiC.
5-Phosphoribosylamine <=> 5'-Phosphoribosylglycinamide. ATP + 5-Phosphoribosylamine + Glycine <=> ADP + Orthophosphate + 5'-Phosphoribosylglycinamide (R04144, EC 6.3.4.13). Catalysed by phosphoribosylamine---glycine ligase: purD (EFER_3749).
5'-Phosphoribosylglycinamide <=> 5'-Phosphoribosyl-N-formylglycinamide. 10-Formyltetrahydrofolate + 5'-Phosphoribosylglycinamide <=> Tetrahydrofolate + 5'-Phosphoribosyl-N-formylglycinamide (R04325, EC 2.1.2.2). Catalysed by phosphoribosylglycinamide formyltransferase 1: purN (EFER_0676).
5'-Phosphoribosyl-N-formylglycinamide <=> 2-(Formamido)-N1-(5'-phosphoribosyl)acetamidine. ATP + 5'-Phosphoribosyl-N-formylglycinamide + L-Glutamine + H2O <=> ADP + Orthophosphate + 2-(Formamido)-N1-(5'-phosphoribosyl)acetamidine + L-Glutamate (R04463, EC 6.3.5.3). Catalysed by phosphoribosylformylglycinamidine synthase: purL (EFER_0518).
2-(Formamido)-N1-(5'-phosphoribosyl)acetamidine <=> Aminoimidazole ribotide. ATP + 2-(Formamido)-N1-(5'-phosphoribosyl)acetamidine <=> ADP + Orthophosphate + Aminoimidazole ribotide (R04208, EC 6.3.3.1). Catalysed by phosphoribosylformylglycinamidine cyclo-ligase: purM (EFER_0677).
5-Carboxyamino-1-(5-phospho-D-ribosyl)imidazole <=> 1-(5-Phospho-D-ribosyl)-5-amino-4-imidazolecarboxylate (R07405, EC 5.4.99.18). Catalysed by 5-(carboxyamino)imidazole ribonucleotide mutase: purE (EFER_0564).
1-(5-Phospho-D-ribosyl)-5-amino-4-imidazolecarboxylate <=> 1-(5'-Phosphoribosyl)-5-amino-4-(N-succinocarboxamide)-imidazole. ATP + 1-(5-Phospho-D-ribosyl)-5-amino-4-imidazolecarboxylate + L-Aspartate <=> ADP + Orthophosphate + 1-(5'-Phosphoribosyl)-5-amino-4-(N-succinocarboxamide)-imidazole (R04591, EC 6.3.2.6). Catalysed by phosphoribosylaminoimidazole-succinocarboxamide synthase: purC (EFER_0700).
1-(5'-Phosphoribosyl)-5-amino-4-(N-succinocarboxamide)-imidazole <=> 1-(5'-Phosphoribosyl)-5-amino-4-imidazolecarboxamide. 1-(5'-Phosphoribosyl)-5-amino-4-(N-succinocarboxamide)-imidazole <=> Fumarate + 1-(5'-Phosphoribosyl)-5-amino-4-imidazolecarboxamide (R04559, EC 4.3.2.2). Catalysed by adenylosuccinate lyase: purB (EFER_1799).
1-(5'-Phosphoribosyl)-5-amino-4-imidazolecarboxamide <=> 1-(5'-Phosphoribosyl)-5-formamido-4-imidazolecarboxamide. 10-Formyltetrahydrofolate + 1-(5'-Phosphoribosyl)-5-amino-4-imidazolecarboxamide <=> Tetrahydrofolate + 1-(5'-Phosphoribosyl)-5-formamido-4-imidazolecarboxamide (R04560, EC 2.1.2.3). Catalysed by phosphoribosylaminoimidazolecarboxamide formyltransferase / IMP cyclohydrolase: purH.
5'-Phosphoribosylglycinamide <=> 5'-Phosphoribosyl-N-formylglycinamide. Formate + ATP + 5'-Phosphoribosylglycinamide <=> ADP + Orthophosphate + 5'-Phosphoribosyl-N-formylglycinamide (R06974, EC 6.3.1.21). Catalysed by phosphoribosylglycinamide formyltransferase 2: purT (EFER_1224).
(2S,3S)-3-Hydroxy-2-methylbutanoyl-CoA <=> 2-Methylacetoacetyl-CoA. (2S,3S)-3-Hydroxy-2-methylbutanoyl-CoA + NAD+ <=> 2-Methylacetoacetyl-CoA + NADH + H+ (R04203, EC 1.1.1.35). Catalysed by 3-hydroxyacyl-CoA dehydrogenase / enoyl-CoA hydratase / 3-hydroxybutyryl-CoA epimerase: yfcX; 3-hydroxyacyl-CoA dehydrogenase / enoyl-CoA hydratase / 3-hydroxybutyryl-CoA epimerase / enoyl-CoA isomerase: fadB.
(2S,3S)-3-Hydroxy-2-methylbutanoyl-CoA <=> 2-Methylbut-2-enoyl-CoA. (2S,3S)-3-Hydroxy-2-methylbutanoyl-CoA <=> 2-Methylbut-2-enoyl-CoA + H2O (R04204, EC 4.2.1.17). Catalysed by enoyl-CoA hydratase: paaF; 3-hydroxyacyl-CoA dehydrogenase / enoyl-CoA hydratase / 3-hydroxybutyryl-CoA epimerase: yfcX; 3-hydroxyacyl-CoA dehydrogenase / enoyl-CoA hydratase / 3-hydroxybutyryl-CoA epimerase / enoyl-CoA isomerase: fadB.
2-Octaprenyl-6-methoxy-1,4-benzoquinone <=> 2-Octaprenyl-3-methyl-6-methoxy-1,4-benzoquinone. 2-Octaprenyl-6-methoxy-1,4-benzoquinone + S-Adenosyl-L-methionine <=> 2-Octaprenyl-3-methyl-6-methoxy-1,4-benzoquinone + S-Adenosyl-L-homocysteine (R04990). Catalysed by demethylmenaquinone methyltransferase / 2-methoxy-6-polyprenyl-1,4-benzoquinol methylase: ubiE.
2-Octaprenyl-3-methyl-5-hydroxy-6-methoxy-1,4-benzoquinone <=> Ubiquinone-8. 2-Octaprenyl-3-methyl-5-hydroxy-6-methoxy-1,4-benzoquinone + S-Adenosyl-L-methionine <=> Ubiquinone-8 + S-Adenosyl-L-homocysteine (R05614, EC 2.1.1.64). Catalysed by 2-polyprenyl-6-hydroxyphenyl methylase / 3-demethylubiquinone-9 3-methyltransferase: ubiG.
Links Sinigrin and Sinigrin-6-phosphate. Sinigrin + Protein N(pi)-phospho-L-histidine <=> Sinigrin-6-phosphate + Protein histidine (R13791, EC 2.7.1.-). Catalysed by beta-glucoside PTS system EIICBA component: bglF (EFER_4020).
UDP-glucose <=> D-Glucose 1-phosphate. UTP + D-Glucose 1-phosphate <=> Diphosphate + UDP-glucose (R00289, EC 2.7.7.9). Catalysed by UTP--glucose-1-phosphate uridylyltransferase: galU (EFER_1719), galF (EFER_2126).
D-Fructose <=> D-Fructose 6-phosphate. ATP + D-Fructose <=> ADP + D-Fructose 6-phosphate (R00760, EC 2.7.1.4). Catalysed by fructokinase: mak (EFER_2630).
Sucrose <=> D-Fructose. Sucrose + H2O <=> D-Fructose + D-Glucose (R00801, EC 3.2.1.20). Catalysed by alpha-glucosidase: malZ (EFER_2622).
UDP-glucose <=> alpha,alpha'-Trehalose 6-phosphate. UDP-glucose + alpha-D-Glucose 6-phosphate <=> UDP + alpha,alpha'-Trehalose 6-phosphate (R02737, EC 2.4.1.15). Catalysed by trehalose 6-phosphate synthase: otsA (EFER_1127).
alpha,alpha'-Trehalose 6-phosphate <=> alpha,alpha-Trehalose. alpha,alpha'-Trehalose 6-phosphate + H2O <=> alpha,alpha-Trehalose + Orthophosphate (R02778, EC 3.1.3.12). Catalysed by trehalose 6-phosphate phosphatase: otsB (EFER_1126).
Enzyme N6-(dihydrolipoyl)lysine + NAD+ <=> Enzyme N6-(lipoyl)lysine + NADH + H+ (R07618, EC 1.8.1.4). Catalysed by dihydrolipoyl dehydrogenase: lpd, EFER_4150.
Sinigrin-6-phosphate + H2O <=> Allyl isothiocyanate + Sulfate + D-Glucose 6-phosphate (R13792, EC 3.2.1.86). Catalysed by 6-phospho-beta-glucosidase: ascB (EFER_0361), bglA (EFER_2837), EFER_3958, bglB (EFER_4019).

[Other genes on the map]
glpE (EFER_3393): thiosulfate:cyanide sulfurtransferase (rhodanese) [K02439; EC 2.8.1.1]
plsX (EFER_1837): fatty acid/phospholipid synthesis protein [K03621; EC 2.3.1.274]
yhbT (EFER_3120): putative lipid carrier protein [K24843]

[Modules complete in this genome]
Valine/isoleucine biosynthesis, pyruvate => valine / 2-oxobutanoate => isoleucine (M00019)
Cysteine biosynthesis, serine => cysteine (M00021)
Shikimate pathway, phosphoenolpyruvate + erythrose-4P => chorismate (M00022)
Tryptophan biosynthesis, chorismate => tryptophan (M00023)
Phenylalanine biosynthesis, chorismate => phenylpyruvate => phenylalanine (M00024)
Riboflavin biosynthesis, plants and bacteria, GTP => riboflavin/FMN/FAD (M00125)
C10-C20 isoprenoid biosynthesis, bacteria (M00364)
Histidine biosynthesis, PRPP => histidine (M00026)
Glyoxylate cycle (M00012)
Menaquinone biosynthesis, chorismate (+ polyprenyl-PP) => menaquinol (M00116)
Ubiquinone biosynthesis, prokaryotes, chorismate (+ polyprenyl-PP) => ubiquinol (M00117)
Pantothenate biosynthesis, valine/L-aspartate => pantothenate (M00119)
Threonine biosynthesis, aspartate => homoserine => threonine (M00018)
Heme biosynthesis, plants and bacteria, glutamate => heme (M00121)
C5 isoprenoid biosynthesis, non-mevalonate pathway (M00096)
Leucine biosynthesis, 2-oxoisovalerate => 2-oxoisocaproate (M00432)
Siroheme biosynthesis, glutamyl-tRNA => siroheme (M00846)
Ubiquinone biosynthesis, O2-independent, prokaryotes, chorismate (+ polyprenyl-PP) => ubiquinol (M00989)
